target_model_Cluster16_t1pks_otherks_t2pks (kaist-sbml/gem): Porphyrin and chlorophyll metabolism
Organism: an organism or community that the file does not name
4 reactions and 9 genes.

- H2O + ATP + Protoporphyrin + magnesium <=> ADP + Mg-protoporphyrin IX + Phosphate + 3 H+ in the cytoplasm. Magnesium-protoporphyrin IX chelatase, encoded by SAP1_RS26165 or SAP1_RS31550 or SAP1_RS33070.
- Cobalt-sirohydrochlorin + 2 H+ <=> sirohydrochlorin + Co2+ in the cytoplasm. sirohydrochlorin cobalt-lyase, encoded by SAP1_RS29345.
- Globin + Fe3+ + carbon monoxide(1+) + biliverdin(2-) + 3 H2O + FAD <=> FADH2 + 3 O2 + Hemoglobin in the cytoplasm. Hemoglobin:oxygen oxidoreductase (alpha-methylene-oxydizing, hydroxylating), encoded by SAP1_RS04930 or SAP1_RS29520 or SAP1_RS30640 or SAP1_RS17230.
- ATP + Cob(I)yrinate a,c diamide <=> Inorganic triphosphate + Adenosyl cobyrinate diamide in the cytoplasm. ATP:cob(I)yrinic acid-a,c-diamide Cobeta-adenosyltransferase, encoded by SAP1_RS14985.